lane122s000603_bin.2.s (franciscozorrilla/soil_auxo): genome-scale metabolic model of an organism or community that the file does not name
File lane122s000603_bin.2.s.xml in the GitHub repository franciscozorrilla/soil_auxo.
Description: This model was built with CarveMe version 1.5.1

The model has 1305 reactions, 974 metabolites and 434 genes. Metabolites by compartment: cytosol 636, periplasm 180, extracellular space 158.
The model file names no subsystems; reactions are grouped by the subsystem or pathway that their identifiers have in BiGG, VMH, KEGG or MetaCyc, so a group may be only a fragment of its pathway.

Subsystems (reactions, genes):
- Exchange and demand reactions: 153, 0
- Transport, Inner Membrane: 129, 37
- Glycerophospholipid metabolism: 96, 16
- Cofactor and Prosthetic Group Biosynthesis: 89, 59
- Transport: 76, 38
- Transport, Outer Membrane Porin: 71, 1
- Alternate Carbon Metabolism: 65, 45
- Nucleotide Salvage Pathway: 50, 27
- Cell Envelope Biosynthesis: 40, 25
- Inorganic Ion Transport and Metabolism: 32, 17
- Murein Recycling: 28, 17
- Transport, extracellular: 23, 5
- Purine and Pyrimidine Biosynthesis: 22, 14
- Transport, Outer Membrane: 21, 9
- Membrane Lipid Metabolism: 19, 5
- Oxidative Phosphorylation: 17, 17
- Tyrosine, Tryptophan, and Phenylalanine Metabolism: 16, 6
- Amino acids and related molecules: 15, 6
- Methionine Metabolism: 15, 11
- Glycolysis / Gluconeogenesis: 15, 23
- Glycine and Serine Metabolism: 12, 12
- Threonine and Lysine Metabolism: 12, 10
- Folate Metabolism: 11, 12
- Histidine metabolism: 11, 7
- Murein Biosynthesis: 11, 8
- Pyruvate metabolism: 10, 7
- Amino Acid Metabolism: 9, 3
- Citric Acid Cycle: 9, 7
- Reactions with no subsystem: 9, 1
- Valine, leucine and isoleucine degradation: 9, 5
- Arginine and proline metabolism: 8, 5
- Lipids: 8, 6
- Phosphate and sulfur: 8, 1
- Valine, leucine, and isoleucine metabolism: 7, 7
- Nitrogen metabolism: 7, 3
- Pentose phosphate pathway: 7, 4
- Nucleotide Metabolism: 6, 2
- Cysteine Metabolism: 6, 5
- Fatty Acid Degradation: 5, 4
- Alanine and Aspartate Metabolism: 5, 8
- Carbohydrates and related molecules: 5, 3
- Lysine metabolism: 5, 2
- Fatty Acid Metabolism: 5, 1
- Vitamins and Cofactor Biosynthesis: 5, 3
- Transport of unknown mechanism: 4, 0
- Butanoate metabolism: 4, 3
- Methylglyoxal Metabolism: 4, 3
- Membrane bioenergetics: 4, 3
- Fatty acid synthesis: 4, 5
- Nucleotides: 3, 1
- Starch and sucrose metabolism: 3, 0
- Cell Envelope Biosynthesis, Cellulose Metabolism: 3, 0
- Cofactor and Prosthetic Group Metabolism: 3, 2
- Oxidoreduction of electron transfer metabolites: 3, 1
- Glycine, serine and threonine metabolism: 3, 3
- Glyoxylate Metabolism: 3, 2
- Alternate Carbon and Nitrogen source, Amines and Polyamines Metabolism: 3, 0
- Fatty acid activation: 3, 2
- Iron uptake and metabolism: 3, 0
- Glyoxylate and dicarboxylate metabolism: 3, 1
- Central Metabolism: 3, 5
- Nucleotides and nucleic acids: 3, 3
- Vitamin B6 metabolism: 3, 1
- Glycerolipid metabolism: 2, 2
- Sulfur metabolism: 2, 0
- ATP-driven transport: 2, 5
- Secondary transporters: 2, 0
- Galactose metabolism: 2, 0
- Energy Metabolism: 2, 6
- Riboflavin metabolism: 2, 1
- Fructose and mannose metabolism: 2, 2
- Glutamate metabolism: 2, 3
- Carbohydrate Metabolism: 2, 0
- Amino acid metabolism: Valine, Leucine and Isoleucine biosynthesis: 2, 0
- Biomass and maintenance functions: 2, 1
- Inorganic polyphosphates metabolism: 2, 0
- PHAs Metabolism: 2, 0
- Pantothenate and CoA biosynthesis: 1, 0
- Ubiquinone and other terpenoid-quinone biosynthesis: 1, 0
- Aromatic Compounds Degradation, B Ketoadipate pathway: 1, 2
- Benzoate degradation: 1, 1
- PHB byosynthesis: 1, 0
- Alternate Carbon, Butanediol Metabolism: 1, 4
- Pyruvate Met: 1, 1
- Coenzymes and prosthetic groups: 1, 1
- Redox Metabolism: 1, 1
- Nicotinate and nicotinamide metabolism: 1, 0
- arsenate detoxification II: 1, 1
- Purine metabolism: 1, 0
- Folate biosynthesis: 1, 1
- Pyrimidine Biosynthesis: 1, 0
- Alternate Carbon and Nitrogen source, D Amino acids Metabolism: 1, 0
- Beta oxidation of unsaturated fatty acids: 1, 0
- One carbon pool by folate: 1, 1
- Putative Transporters: 1, 0
- Terpenoid backbone biosynthesis: 1, 1
- Fatty acid elongation: 1, 4
- Cofactor and Prosthetic Group Biosynthesis, Terpenoid backbone biosynthesis: 1, 0
- Inositol phosphate metabolism: 1, 1
- Other: 1, 0
- NO3 transport: 1, 0
- Aromatic Compound degradation: 1, 0
- Calvin cycle/Pentose phosphate pathway: 1, 0
- Translation: 1, 1
- Pyridoxine Metabolism: 1, 1
- Pyrimidine metabolism: 1, 1
- ROS Detoxification: 1, 1
- Thiamine metabolism: 1, 0
- Tryptophan metabolism: 1, 1
- Channel-type facilitator: 1, 0

Biomass reaction Biomass reaction: 0.000223 10-Formyltetrahydrofolate + 0.513689 L-Alanine + 0.000223 S-Adenosyl-L-methionine + 0.295792 L-Arginine + 0.241055 L-Asparagine + 0.241055 L-Aspartate + 54.1248 ATP + 0.005205 Calcium + 0.005205 Chloride + 0.000576 Coenzyme A + 0.0001 Co2+ + 0.133508 CTP + 0.000709 Copper + 0.09158 L-Cysteine + 0.026166 DATP + 0.027017 DCTP + 0.027017 DGTP + 0.026166 DTTP + 0.000223 Flavin adenine dinucleotide oxidized + 0.006715 Fe2+ + 0.007808 Iron (Fe3+) + 0.26316 L-Glutamine + 0.26316 L-Glutamate + 0.612638 Glycine + 0.215096 GTP + 48.6015 H2O + 0.094738 L-Histidine + 0.290529 L-Isoleucine + 0.195193 Potassium + 0.450531 L-Leucine + 0.343161 L-Lysine + 0.153686 L-Methionine + 0.008675 Magnesium + 0.000223 5,10-Methylenetetrahydrofolate + 0.000691 Manganese + 0.0001 Menaquinol 8 + 0.001831 Nicotinamide adenine dinucleotide + 0.000447 Nicotinamide adenine dinucleotide phosphate + 0.185265 L-Phenylalanine + 0.221055 L-Proline + 0.000223 Pyridoxal 5'-phosphate + 0.000223 Riboflavin C17H20N4O6 + 0.215792 L-Serine + 0.004338 Sulfate + 0.000223 5,6,7,8-Tetrahydrofolate + 0.000223 Thiamine diphosphate + 0.253687 L-Threonine + 0.056843 L-Tryptophan + 0.137896 L-Tyrosine + 0.1 Undecaprenyl-diphospho-N-acetylmuramoyl-(N-acetylglucosamine)-L-ala-D-glu-meso-2,6-diaminopimeloyl-D-ala-D-ala + 0.144104 UTP + 0.423162 L-Valine + 0.000341 Zinc => 53.95 ADP + 53.95 H+ + 53.9457 Phosphate + 0.773903 Diphosphate